Valine, leucine and isoleucine biosynthesis in Virgibacillus halodenitrificans
Subsystem of KBase model GCF_001878675.1, a genome-scale metabolic model of Virgibacillus halodenitrificans. It holds 9 reactions and 7 genes.
The model file names no subsystems; reactions are grouped by the subsystem or pathway that their identifiers have in BiGG, VMH, KEGG or MetaCyc, so a group may be only a fragment of its pathway.

1. acetyl-CoA:3-methyl-2-oxobutanoate C-acetyltransferase (thioester-hydrolysing, carboxymethyl-forming) (rxn00902_c0), EC 2.3.3.13, 4.1.3.12
   H2O + Acetyl-CoA + 3-Methyl-2-oxobutanoate → CoA + H+ + 2-Isopropylmalate  (cytosol)
   Genes: BME96_RS14190
   KEGG R01213

2. 2-Isopropylmalate hydro-lyase (rxn02789_c0), EC 4.2.1.33
   2-Isopropylmalate ⇌ H2O + 2-Isopropylmaleate  (cytosol)
   Genes: leuD [BME96_RS14175] or leuC [BME96_RS14180] or (leuC [BME96_RS14180] and leuD [BME96_RS14175])
   KEGG R03968

3. 3-Isopropylmalate hydro-lyase (rxn02811_c0), EC 4.2.1.33
   3-Isopropylmalate ⇌ H2O + 2-Isopropylmaleate  (cytosol)
   Genes: leuD [BME96_RS14175] or leuC [BME96_RS14180] or (leuC [BME96_RS14180] and leuD [BME96_RS14175])
   KEGG R04001

4. (S)-2-Aceto-2-hydroxybutanoate:NADP+ oxidoreductase (isomerizing) (rxn03436_c0), EC 1.1.1.86, 5.4.99.3
   2-Aceto-2-hydroxybutanoate ⇌ (R)-3-Hydroxy-3-methyl-2-oxopentanoate  (cytosol)
   Genes: ilvC [BME96_RS14195]
   KEGG R05069

5. (R)-2,3-Dihydroxy-3-methylpentanoate:NADP+ oxidoreductase (isomerizing) (rxn03435_c0), EC 1.1.1.86
   NADP + 2,3-Dihydroxy-3-methylvalerate ⇌ NADPH + H+ + (R)-3-Hydroxy-3-methyl-2-oxopentanoate  (cytosol)
   Genes: ilvC [BME96_RS14195]
   KEGG R05068

6. 3-Isopropylmalate:NAD+ oxidoreductase (rxn03062_c0), EC 1.1.1.85
   NAD + 3-Isopropylmalate ⇌ NADH + H+ + 2-isopropyl-3-oxosuccinate  (cytosol)
   Genes: leuB [BME96_RS14185]
   KEGG R04426

7. L-Isoleucine:NAD+ oxidoreductase(deaminating) (rxn01573_c0), EC 1.4.1.9
   H2O + NAD + L-Isoleucine ⇌ NADH + NH3 + H+ + 3MOP  (cytosol)
   Genes: bcd [BME96_RS09395]
   KEGG R02196

8. (R)-2,3-Dihydroxy-3-methylpentanoate hydro-lyase (rxn03437_c0), EC 4.2.1.9
   2,3-Dihydroxy-3-methylvalerate → H2O + 3MOP  (cytosol)
   Genes: ilvD [BME96_RS14210]
   KEGG R05070

9. (R)-2,3-Dihydroxy-3-methylbutanoate:NADP+ oxidoreductase (isomerizing) (rxn03068_c0), EC 1.1.1.86
   NADP + 2,3-Dihydroxy-isovalerate ⇌ NADPH + H+ + 2-Oxo-3-hydroxyisovalerate  (cytosol)
   Genes: ilvC [BME96_RS14195]
   KEGG R04440